AGORA2 Enterococcus faecalis B5076: Pentose phosphate pathway
Organism: Enterococcus faecalis B5076
19 reactions and 15 genes.

1. Deoxyribokinase, EC 2.7.1.15
   ATP + 2-deoxy-D-ribose -> 2-deoxy-D-ribose 5-phosphate(2-) + ADP + H+  (cytosol)
   Genes: SQU_RS17525

2. 2-Deoxy-D-ribose-5-phosphate acetaldehyde-lyase, EC 4.1.2.4
   2-deoxy-D-ribose 5-phosphate(2-) <-> Acetaldehyde + Glyceraldehyde 3-phosphate  (cytosol)
   Genes: SQU_RS04525

3. Transketolase, EC 2.2.1.1
   alpha-D-Ribose 5-phosphate + D-xylulose 5-phosphate(2-) <-> Glyceraldehyde 3-phosphate + Sedoheptulose 7-phosphate  (cytosol)
   Genes: 1157412.3.1452_42.peg

4. Transketolase, EC 2.2.1.1
   D-Erythrose 4-phosphate + D-xylulose 5-phosphate(2-) <-> D-Fructose 6-phosphate + Glyceraldehyde 3-phosphate  (cytosol)
   Genes: 1157412.3.1452_42.peg

5. ATPSedoheptulose 7-phosphate 1-phosphotransferase, EC 2.7.1.11
   ATP + Sedoheptulose 7-phosphate -> ADP + H+ + Sedoheptulose 1,7-bisphosphate  (cytosol)
   Genes: SQU_RS08645

6. Sedoheptulose 1,7-bisphosphate D-glyceraldehyde-3-phosphate-lyase, EC 4.1.2.13
   Sedoheptulose 1,7-bisphosphate <-> Dihydroxyacetone phosphate + D-Erythrose 4-phosphate  (cytosol)
   Genes: SQU_RS09315

7. 2-Deoxy-D-Ribose 1-Phosphate 1, 5-Phosphomutase Ec:5.4.2.7
   2-Deoxy-D-ribose 1-phosphate <-> 2-deoxy-D-ribose 5-phosphate(2-)  (cytosol)
   Genes: SQU_RS04565

8. glucose 6-phosphate dehydrogenase
   D-Glucose 6-phosphate + NADP+ -> 6-phospho-D-glucono-1,5-lactone + H+ + NADPH  (cytosol)
   Genes: SQU_RS08435

9. 6-Phosphogluconolactonase, EC 3.1.1.31
   6-phospho-D-glucono-1,5-lactone + H2O -> 6-Phospho-D-gluconate + H+  (cytosol)
   Genes: 1157412.3.1772_32.peg

10. 6-phosphogluconate dehydratase, EC 4.2.1.12
   6-Phospho-D-gluconate -> 2-Dehydro-3-deoxy-D-gluconate 6-phosphate + H2O  (cytosol)

11. 2-dehydro-3-deoxy-phosphogluconate aldolase, EC 4.1.2.14
   2-Dehydro-3-deoxy-D-gluconate 6-phosphate -> Glyceraldehyde 3-phosphate + Pyruvate  (cytosol)

12. Phosphogluconate Dehydrogenase, EC 1.1.1.351, 1.1.1.44
   6-Phospho-D-gluconate + NADP+ -> CO2 + NADPH + D-ribulose 5-phosphate(2-)  (cytosol)
   Genes: 1157412.3.2840_18.peg or 1157412.3.940_18.peg

13. Ribulose 5-Phosphate 3-Epimerase, EC 5.1.3.1
   D-ribulose 5-phosphate(2-) <-> D-xylulose 5-phosphate(2-)  (cytosol)
   Genes: SQU_RS18280

14. Ribose-5-Phosphate Isomerase, EC 5.3.1.6
   alpha-D-Ribose 5-phosphate <-> D-ribulose 5-phosphate(2-)  (cytosol)
   Genes: SQU_RS04615

15. Glucose dehydrogenase (ubiquinone-8 as acceptor)
   D-glucose [extracellular space] + H2O [extracellular space] + Ubiquinone-8 [cytosol] -> D-gluconate [extracellular space] + H+ [extracellular space] + Ubiquinol-8 [cytosol]

16. gluconokinase, EC 2.7.1.12
   ATP + D-gluconate -> 6-Phospho-D-gluconate + ADP + H+  (cytosol)
   Genes: SQU_RS18800

17. Phosphopentomutase, EC 5.4.2.-, 5.4.2.2, 5.4.2.7
   alpha-D-Ribose 1-phosphate <-> alpha-D-Ribose 5-phosphate  (cytosol)
   Genes: SQU_RS04565

18. Phosphoribosylpyrophosphate Synthetase, EC 2.7.6.1
   ATP + alpha-D-Ribose 5-phosphate <-> AMP + H+ + 5-Phospho-alpha-D-ribose 1-diphosphate  (cytosol)
   Genes: SQU_RS18475 or SQU_RS13665

19. Ribokinase, EC 2.7.1.15
   ATP + D-ribose -> ADP + H+ + alpha-D-Ribose 5-phosphate  (cytosol)
   Genes: SQU_RS17525

Genes: SQU_RS17525, SQU_RS04525, SQU_RS09315, SQU_RS08435, 1157412.3.2840_18.peg, 1157412.3.940_18.peg, SQU_RS18800, SQU_RS08645, 1157412.3.1772_32.peg, SQU_RS04565, SQU_RS18475, SQU_RS13665, SQU_RS18280, SQU_RS04615, 1157412.3.1452_42.peg